Path2Models BMID000000142834: Reactions with no subsystem
Organism: Sulfolobus solfataricus (strain 98/2)
15 reactions and 46 genes.

1. succinate:acceptor oxidoreductase, EC 1.3.99.1
   AH2 + fumarate(2-) <-> succinate(2-) + an oxidized electron acceptor  (intracellular)
   Genes: Ssol_0170 or Ssol_0171 or Ssol_0172
   KEGG R00412

2. O3-acetyl-L-serine:thiosulfate 2-amino-2-carboxyethyltransferase (reducing, L-cysteine-forming), EC 2.5.1.47, 2.5.1.49, 4.2.99.8
   H(+) + thioredoxin + trioxidosulfanidosulfate(1-) + O-acetyl-L-serine zwitterion <-> thioredoxin disulfide + acetate + L-cysteine zwitterion + HSO(3)(-)  (intracellular)
   Genes: Ssol_1333
   KEGG R04859

3. citrate oxaloacetate-lyase (forming acetate from the pro-S carboxymethyl group of citrate), EC 4.1.3.6
   citrate <-> acetate + oxaloacetate  (intracellular)
   Genes: Ssol_2212 or Ssol_0398
   KEGG R00362

4. 2-Acetolactate pyruvate-lyase (carboxylating), EC 2.2.1.6
   pyruvate + 2-Hydroxyethyl-ThPP <-> H(+) + 2-acetyllactate + Thiamine diphosphate  (intracellular)
   Genes: Ssol_0947 or Ssol_1643
   KEGG R03050, R04672

5. Coenzyme B:coenzyme M:methanophenazine oxidoreductase, EC 1.8.98.1
   coenzyme M + Coenzyme B <-> CoM-S-S-CoB(4-)  (intracellular)
   Genes: Ssol_2100 or Ssol_2104 or Ssol_2099 or Ssol_2103 or Ssol_2101
   KEGG R09092

6. citrate hydroxymutase, EC 4.2.1.3
   isocitrate(3-) <-> citrate  (intracellular)
   Genes: Ssol_2068
   KEGG R01324

7. 2-oxoglutarate:[dihydrolipoyllysine-residue succinyltransferase]-lipoyllysine 2-oxidoreductase (decarboxylating, acceptor-succinylating), EC 1.2.4.2
   2 H(+) + 2-oxoglutarate + Enzyme N6-(lipoyl)lysine <-> CO(2) + [Dihydrolipoyllysine-residue succinyltransferase] S-succinyldihydrolipoyllysine  (intracellular)
   Genes: Ssol_0370 or Ssol_0633 or Ssol_0634 or Ssol_2095 or Ssol_2362 or Ssol_2394
   KEGG R01700

8. pyruvate:NAD+ 2-oxidoreductase (CoA-acetylating), EC 1.2.1.-, 1.2.1.51, 1.2.4.1, 1.8.1.4, 2.3.1.12
   CoA + pyruvate + NAD(+) <-> NADH(2-) + CO(2) + acetyl-CoA(4-)  (intracellular)
   Genes: Ssol_0370 or Ssol_0568 or Ssol_0569 or Ssol_0570 or Ssol_0571 or Ssol_2095 or Ssol_2170 or Ssol_2171 or Ssol_2172 or Ssol_2173 or Ssol_2362 or Ssol_2363 or Ssol_2364 or Ssol_2366 or Ssol_2394 or Ssol_2857 or Ssol_2858 or Ssol_2859
   KEGG R00209

9. Tetrahydrosarcinapterin + Acetyl-CoA <=> 5-Methyl-H4SPT + CoA + CO, EC 2.3.1.-
   5,6,7,8-tetrahydrosarcinapterin + acetyl-CoA(4-) <-> 5-methyltetrahydrosarcinapterin(4-) + CoA + carbon monoxide(1+)  (intracellular)
   Genes: Ssol_0237 or Ssol_0238 or Ssol_0448 or Ssol_0449 or Ssol_2184 or Ssol_2185
   KEGG R10219

10. 2-Oxoglutarate dehydrogenase complex, EC 1.2.1.52, 1.2.4.2, 1.8.1.4, 2.3.1.61
   CoA + 2-oxoglutarate + NAD(+) <-> NADH(2-) + CO(2) + succinyl-CoA(5-)  (intracellular)
   Genes: Ssol_0370 or Ssol_0633 or Ssol_0634 or Ssol_2095 or Ssol_2362 or Ssol_2394
   KEGG R08549

11. R09094
   H(+) + formate <-> CO(2) + H2  (intracellular)
   Genes: Ssol_0641 or Ssol_1999
   KEGG R09094

12. RXN-13158.c, EC 1.1.1.85
   NAD(+) + (2R,3S)-3-isopropylmalate(2-) <-> NADH(2-) + CO(2) + 4-methyl-2-oxopentanoate  (intracellular)
   Genes: Ssol_1781
   KEGG R10052

13. L-Histidinol:NAD+ oxidoreductase, EC 1.1.1.23
   3 H(+) + 2 NADH(2-) + L-histidine zwitterion <-> L-histidinol(1+) + H2O + 2 NAD(+)  (intracellular)
   Genes: Ssol_1661
   KEGG R01158

14. 3-isopropylmalate dehydratase, EC 4.2.1.33
   (2S)-2-isopropylmalate(2-) <-> (2R,3S)-3-isopropylmalate(2-)  (intracellular)
   Genes: Ssol_0275 or Ssol_0274
   KEGG R10170

15. BIOMASS_REACTION
   glycine + L-tyrosine zwitterion + L-aspartate(1-) + L-lysinium(1+) + L-threonine zwitterion + L-isoleucine zwitterion + L-leucine zwitterion + L-valine zwitterion + L-argininium(1+) + L-asparagine zwitterion + glutamate(1-) + L-glutamine zwitterion + L-proline + L-histidine zwitterion + L-alanine zwitterion + L-serine + L-cysteine zwitterion + L-methionine zwitterion + L-phenylalanine + L-tryptophan zwitterion + AMP + GMP(3-) + CMP + UMP(2-) + dAMP + dGMP(2-) + dCMP(2-) + dTMP + glycogen + ATP -> ADP + phosphate + biomass  (biomass)

Genes: Ssol_0170, Ssol_0171, Ssol_0172, Ssol_2212, Ssol_0398, Ssol_1333, Ssol_0947, Ssol_1643, Ssol_2100, Ssol_2104, Ssol_2099, Ssol_2103, Ssol_2101, Ssol_2068, Ssol_0370, Ssol_0568, Ssol_0569, Ssol_0570, Ssol_0571, Ssol_2095, Ssol_2170, Ssol_2171, Ssol_2172, Ssol_2173, Ssol_2362, Ssol_2363, Ssol_2364, Ssol_2366, Ssol_2394, Ssol_2857, Ssol_2858, Ssol_2859, Ssol_0633, Ssol_0634, Ssol_0237, Ssol_0238, Ssol_0448, Ssol_0449, Ssol_2184, Ssol_2185, Ssol_0641, Ssol_1999, Ssol_1781, Ssol_0275, Ssol_0274, Ssol_1661